Caprolactam degradation in an organism or community that the file does not name
Subsystem of AlgaGEM (anvasquezre/cobrapy_pipeline), a genome-scale metabolic model of an organism or community that the file does not name. It holds 5 reactions and 7 genes.

- 6-Hydroxyhexanoic acid + NADP+ => Adipate semialdehyde + NADPH + H+_c in the cytosol. CHLREDRAFT_102784 hypothetical protein  [SP:A8IUI1_CHLRE], encoded by CHLREDRAFT_102784 or CHLREDRAFT_158244.
- Cyclohexanone + Oxygen_c + NADPH + H+_c <=> 6-Hexanolide + NADP+ + H2O_c in the cytosol. flavin-containing monooxygenase  [SP:A8IPF8_CHLRE], encoded by CHLREDRAFT_145075.
- N-Cyclohexylformamide + H2O_c => Cyclohexylamine + Formate in the cytosol. IAA-amino acid hydrolase 1 (ILR1) (EC 3.5.1.-), encoded by At3g02875 or At5g56650.
- 5-Carboxy-2-pentenoyl-CoA + H2O_c => (3S)-3-Hydroxyadipyl-CoA in the cytosol. enoyl-CoA hydratase/isomerase family protein (EC 4.2.1.17), encoded by At4g16210 or At4g16800.
- NADPH + 2-Hydroxycyclohexan-1-one + H+_c + Oxygen_c => NADP+ + 1-Oxa-2-oxo-3-hydroxycycloheptane + H2O_c in the cytosol. flavin-containing monooxygenase  [SP:A8IPF8_CHLRE], encoded by CHLREDRAFT_145075.

Genes: CHLREDRAFT_145075, CHLREDRAFT_102784, CHLREDRAFT_158244, At3g02875, At5g56650, At4g16210, At4g16800